One subsystem of AGORA2 Streptococcus mutans G123, a genome-scale metabolic model of Streptococcus mutans G123, version 2.01: 16 reactions and 1 gene.

1. Chorismate pyruvate lyase, EC 4.1.3.40
   chorismate -> 4-hydroxybenzoate + Pyruvate  (cytosol)

2. Hydroxybenzoate octaprenyltransferase, EC 2.5.1.39
   4-hydroxybenzoate + all-trans-Octaprenyl diphosphate -> 3-Octaprenyl-4-hydroxybenzoate + Diphosphate  (cytosol)

3. Octaprenyl-hydroxybenzoate decarboxylase, EC 4.1.1.-
   3-Octaprenyl-4-hydroxybenzoate + H+ -> 2-Octaprenylphenol + CO2  (cytosol)

4. 2-Octaprenylphenol hydroxylase (anaerobic)
   2-Octaprenylphenol + 2 ATP + 3 H2O + NAD+ -> 2-Octaprenyl-6-hydroxyphenol + 2 ADP + 3 H+ + NADH + 2 phosphate  (cytosol)

5. 2-octaprenyl-6-hydroxyphenol methylase, EC 2.1.1.222, 2.1.1.64
   2-Octaprenyl-6-hydroxyphenol + S-Adenosyl-L-methionine -> 2-Octaprenyl-6-methoxyphenol + S-Adenosyl-L-homocysteine + H+  (cytosol)

6. 2-octaprenyl-6-methoxyphenol hydroxylase (anaerobic), EC 1.14.13.-
   2-Octaprenyl-6-methoxyphenol + 2 ATP + 3 H2O + NAD+ -> 2-Octaprenyl-6-methoxy-1,4-benzoquinol + 2 ADP + 3 H+ + NADH + 2 phosphate  (cytosol)

7. 2-Octaprenyl-6-methoxy-benzoquinol methylase, EC 2.1.1.201
   2-Octaprenyl-6-methoxy-1,4-benzoquinol + S-Adenosyl-L-methionine -> 2-Octaprenyl-3-methyl-6-methoxy- 1,4-benzoquinol + S-Adenosyl-L-homocysteine + H+  (cytosol)

8. 2-Octaprenyl-3-methyl-6-methoxy-1,4-benzoquinol hydroxylase (anaerobic), EC 1.14.13.-
   2-Octaprenyl-3-methyl-6-methoxy- 1,4-benzoquinol + 2 ATP + 3 H2O + NAD+ -> 2-Octaprenyl-3-methyl-5-hydroxy-6-methoxy-1,4-benzoquinol + 2 ADP + 3 H+ + NADH + 2 phosphate  (cytosol)

9. 3-Dimethylubiquinonol 3-methyltransferase, EC 2.1.1.64
   2-Octaprenyl-3-methyl-5-hydroxy-6-methoxy-1,4-benzoquinol + S-Adenosyl-L-methionine -> S-Adenosyl-L-homocysteine + H+ + Ubiquinol-8  (cytosol)

10. S-adenosylmethione:2-demthylmenaquinone methyltransferase (menaquinone 8)
   2-Demethylmenaquinone 8 + S-Adenosyl-L-methionine <-> S-Adenosyl-L-homocysteine + H+ + Menaquinone 8  (cytosol)
   Genes: 857134.3.1600.peg

11. 2 succinyl 6 hydroxy 2 4 cyclohexadiene 1 carboxylate synthase, EC 4.2.99.20, 2.2.1.9
   2-Oxoglutarate + H+ + Isochorismate <-> 2-Succinyl-6-hydroxy-2,4-cyclohexadiene-1-carboxylate + CO2 + Pyruvate  (cytosol)

12. O-succinylbenzoate-CoA synthase, EC 4.2.1.-
   2-Succinyl-6-hydroxy-2,4-cyclohexadiene-1-carboxylate -> H2O + o-Succinylbenzoate  (cytosol)

13. o-succinylbenzoate-CoA ligase, EC 6.2.1.26
   ATP + CoA + o-Succinylbenzoate -> AMP + Diphosphate + O-Succinylbenzoyl-CoA  (cytosol)

14. naphthoate synthase, EC 4.1.3.36
   O-Succinylbenzoyl-CoA -> CoA + 1,4-Dihydroxy-2-naphthoate  (cytosol)

15. 1,4-dihydroxy-2-naphthoate octaprenyltransferase
   1,4-Dihydroxy-2-naphthoate + all-trans-Octaprenyl diphosphate -> 2-Demethylmenaquinone 8 + CO2 + H+ + Diphosphate  (cytosol)

16. isochorismate synthase, EC 5.4.99.6
   chorismate <-> Isochorismate  (cytosol)

Subsystem: Ubiquinone and other terpenoid-quinone biosynthesis